A KEGG organism pathway
Organism: Zonotrichia albicollis (white-throated sparrow) (Eukaryotes > Animals > Birds > Passeriformes) (part 9 of 11)
Projected from a reference pathway through KEGG orthologs, so not all of it need apply to this organism.

[Further reactions]
* N-Acylsphingosine <=> Sphingosine. Acyl-CoA + Sphingosine <=> CoA + N-Acylsphingosine (R01496, EC 2.3.1.291, 2.3.1.297, 2.3.1.298). Catalysed by sphingoid base N-palmitoyltransferase: CERS6, CERS5; very-long-chain ceramide synthase: CERS2, CERS4; very-long-chain ceramide synthase / ultra-long-chain ceramide synthase: CERS3.
* Sphingosine <=> Psychosine. UDP-alpha-D-galactose + Sphingosine <=> UDP + Psychosine (R01928, EC 2.4.1.47). Catalysed by ceramide galactosyltransferase: UGT8, 102066639.
* Sphingosine <=> Sphingosine 1-phosphate. Sphingosine 1-phosphate + H2O <=> Sphingosine + Orthophosphate (R06521, EC 3.1.3.4). Catalysed by phospholipid phosphatase: PLPP3, PLPP1, PLPP2; sphingosine-1-phosphate phosphatase 1: SGPP1; sphingosine-1-phosphate phosphotase 2: SGPP2.
* Sphingosine <=> Psychosine. Psychosine + H2O <=> D-Galactose + Sphingosine (R13179, EC 3.2.1.46). Catalysed by galactosylceramidase: GALC (102060794).
* N-Acylsphingosine <=> Glucosylceramide. Glucosylceramide + H2O <=> D-Glucose + N-Acylsphingosine (R01498, EC 3.2.1.45). Catalysed by glucosylceramidase: 102070620, 106630077; non-lysosomal glucosylceramidase: GBA2 (102069262).
* N-Acylsphingosine <=> Sphingomyelin. Sphingomyelin + H2O <=> N-Acylsphingosine + Choline phosphate (R02541, EC 3.1.4.12). Catalysed by sphingomyelin phosphodiesterase 2: SMPD2 (102065907); sphingomyelin phosphodiesterase 3: SMPD3 (102062534); sphingomyelin phosphodiesterase 4: SMPD4 (102074852); ectonucleotide pyrophosphatase/phosphodiesterase family member 7: ENPP7 (102073500).
* N-Acylsphingosine <=> Galactosylceramide. Galactosylceramide + H2O <=> D-Galactose + N-Acylsphingosine (R03617, EC 3.2.1.46). Catalysed by galactosylceramidase: GALC.
* Galactosylceramide <=> GM4. Galactosylceramide + N-Acetylneuraminate <=> GM4 + H2O (R04018, EC 3.2.1.18). Catalysed by sialidase-2/3/4: NEU2 (102062034), NEU4 (106629514).
* N-Acylsphingosine <=> Ceramide 1-phosphate. Ceramide 1-phosphate + H2O <=> N-Acylsphingosine + Orthophosphate (R06522, EC 3.1.3.4). Catalysed by phospholipid phosphatase: PLPP3, PLPP1, PLPP2; sphingosine-1-phosphate phosphatase 1: SGPP1; sphingosine-1-phosphate phosphotase 2: SGPP2.
* N-Acylsphingosine <=> Sphingomyelin. N-Acylsphingosine + Phosphatidylcholine <=> Sphingomyelin + 1,2-Diacyl-sn-glycerol (R08969, EC 2.7.8.27). Catalysed by sphingomyelin synthase / ceramide phosphoethanolamine synthase / phosphatidylethanolamine phospholipase C: SGMS1 (102064438), SGMS2 (102067527).
* S-(Hydroxymethyl)glutathione <=> S-Formylglutathione. S-(Hydroxymethyl)glutathione + NAD+ <=> S-Formylglutathione + NADH + H+ (R06983, EC 1.1.1.284). Catalysed by S-(hydroxymethyl)glutathione dehydrogenase / alcohol dehydrogenase: 102072465.
* S-Formylglutathione <=> Formate. S-Formylglutathione + H2O <=> Formate + Glutathione (R00527, EC 3.1.2.12). Catalysed by S-formylglutathione hydrolase: ESD (102064978).
* (GalNAc)2 (GlcA)1 (S)2 <=> DWA-2. G12336 + H2O <=> DWA-2 + N-Acetylgalactosamine 4-sulfate (R07825, EC 3.2.1.35). Catalysed by hyaluronoglucosaminidase: 102063403, HYAL3, SPAM1, HYAL2, HYAL1.
* Molybdoenzyme molybdenum cofactor <=> Thio-molybdenum cofactor. Molybdoenzyme molybdenum cofactor + L-Cysteine + Reduced acceptor + H+ <=> Thio-molybdenum cofactor + L-Alanine + H2O + Acceptor (R11583, EC 2.8.1.9). Catalysed by molybdenum cofactor sulfurtransferase: MOCOS (102064349).
* Dopamine <=> 3,4-Dihydroxyphenylacetaldehyde. Dopamine + H2O + Oxygen <=> 3,4-Dihydroxyphenylacetaldehyde + Ammonia + Hydrogen peroxide (R04300, EC 1.4.3.21, 1.4.3.4). Catalysed by monoamine oxidase: MAOB, 102072722; primary-amine oxidase: 102061063.
* Dopamine <=> 3-Methoxytyramine. S-Adenosyl-L-methionine + Dopamine <=> S-Adenosyl-L-homocysteine + 3-Methoxytyramine (R04301, EC 2.1.1.6). Catalysed by catechol O-methyltransferase: TOMT (102065767), COMT (102069460).
* 3-Methoxytyramine <=> 3-Methoxy-4-hydroxyphenylacetaldehyde. 3-Methoxytyramine + H2O + Oxygen <=> 3-Methoxy-4-hydroxyphenylacetaldehyde + Hydrogen peroxide + Ammonia (R04890, EC 1.4.3.4). Catalysed by monoamine oxidase: MAOB, 102072722.
* 3-Methoxy-4-hydroxyphenylacetaldehyde <=> Homovanillate. 3-Methoxy-4-hydroxyphenylacetaldehyde + NAD+ + H2O <=> Homovanillate + NADH + H+ (R04888, EC 1.2.1.5). Catalysed by aldehyde dehydrogenase (NAD(P)+): ALDH3B1.
* Homovanillate <=> 3,4-Dihydroxyphenylacetate. S-Adenosyl-L-methionine + 3,4-Dihydroxyphenylacetate <=> S-Adenosyl-L-homocysteine + Homovanillate (R03304, EC 2.1.1.6). Catalysed by catechol O-methyltransferase: TOMT, COMT.
* 3-Methoxy-4-hydroxyphenylacetaldehyde <=> Homovanillate. 3-Methoxy-4-hydroxyphenylacetaldehyde + NADP+ + H2O <=> Homovanillate + NADPH + H+ (R04889, EC 1.2.1.5). Catalysed by aldehyde dehydrogenase (NAD(P)+): ALDH3B1.
* gamma-L-Glutamyl-L-cysteine <=> 5-Oxoproline + L-Cysteine (R02743, EC 4.3.2.9). Catalysed by gamma-glutamylcyclotransferase: GGCT (102072814).
* Propanoate <=> Propanoyl-CoA. ATP + Propanoate + CoA <=> AMP + Diphosphate + Propanoyl-CoA (R00925, EC 6.2.1.1, 6.2.1.17). Catalysed by acetyl-CoA synthetase: ACSS2, 102070577, ACSS1; propionyl-CoA synthetase: ACSS3 (102065511).
* D-Tagatose 6-phosphate <=> D-Tagatose 1,6-bisphosphate. D-Tagatose 6-phosphate + ATP <=> D-Tagatose 1,6-bisphosphate + ADP (R03236, EC 2.7.1.11). Catalysed by 6-phosphofructokinase 1: PFKP, PFKL, PFKM.
* D-Tagatose 6-phosphate <=> D-Tagatose 1,6-bisphosphate. CTP + D-Tagatose 6-phosphate <=> CDP + D-Tagatose 1,6-bisphosphate (R03237, EC 2.7.1.11). Catalysed by 6-phosphofructokinase 1: PFKP, PFKL, PFKM.
* D-Tagatose 6-phosphate <=> D-Tagatose 1,6-bisphosphate. UTP + D-Tagatose 6-phosphate <=> UDP + D-Tagatose 1,6-bisphosphate (R03238, EC 2.7.1.11). Catalysed by 6-phosphofructokinase 1: PFKP, PFKL, PFKM.
* D-Tagatose 6-phosphate <=> D-Tagatose 1,6-bisphosphate. ITP + D-Tagatose 6-phosphate <=> IDP + D-Tagatose 1,6-bisphosphate (R03239, EC 2.7.1.11). Catalysed by 6-phosphofructokinase 1: PFKP, PFKL, PFKM.
* D-myo-Inositol 1,4,5-trisphosphate <=> 1D-myo-Inositol 1,4-bisphosphate. D-myo-Inositol 1,4,5-trisphosphate + H2O <=> 1D-myo-Inositol 1,4-bisphosphate + Orthophosphate (R03394, EC 3.1.3.56). Catalysed by inositol polyphosphate 5-phosphatase INPP5A: INPP5A; inositol polyphosphate 5-phosphatase INPP5J/K: INPP5K, INPP5J.
* myo-Inositol 4-phosphate <=> myo-Inositol. myo-Inositol 4-phosphate + H2O <=> myo-Inositol + Orthophosphate (R01186, EC 3.1.3.25). Catalysed by myo-inositol-1(or 4)-monophosphatase: IMPA2, IMPA1.
* D-myo-Inositol 1,4,5-trisphosphate <=> 1D-myo-Inositol 1,3,4,5-tetrakisphosphate. 1D-myo-Inositol 1,3,4,5-tetrakisphosphate + H2O <=> D-myo-Inositol 1,4,5-trisphosphate + Orthophosphate (R03434, EC 3.1.3.62). Catalysed by multiple inositol-polyphosphate phosphatase / 2,3-bisphosphoglycerate 3-phosphatase: MINPP1.
* 1D-myo-Inositol 1,3,4,5-tetrakisphosphate <=> 1D-myo-Inositol 1,3,4-trisphosphate. ATP + 1D-myo-Inositol 1,3,4-trisphosphate <=> ADP + 1D-myo-Inositol 1,3,4,5-tetrakisphosphate (R03428, EC 2.7.1.159). Catalysed by inositol-1,3,4-trisphosphate 5/6-kinase / inositol-tetrakisphosphate 1-kinase: ITPK1.
* D-myo-Inositol 1,4,5-trisphosphate <=> 1D-myo-Inositol 1,4,5,6-tetrakisphosphate. ATP + D-myo-Inositol 1,4,5-trisphosphate <=> ADP + 1D-myo-Inositol 1,4,5,6-tetrakisphosphate (R05800, EC 2.7.1.151). Catalysed by inositol-polyphosphate multikinase: IPMK.
* 1D-myo-Inositol 1,4,5,6-tetrakisphosphate <=> 1D-myo-Inositol 1,3,4,5,6-pentakisphosphate. ATP + 1D-myo-Inositol 1,4,5,6-tetrakisphosphate <=> ADP + 1D-myo-Inositol 1,3,4,5,6-pentakisphosphate (R05801, EC 2.7.1.151). Catalysed by inositol-polyphosphate multikinase: IPMK.
* 4-Aminobutyraldehyde <=> 4-Aminobutanoate. 4-Aminobutyraldehyde + NADP+ + H2O <=> 4-Aminobutanoate + NADPH + H+ (R01986, EC 1.2.1.3). Catalysed by aldehyde dehydrogenase (NAD+): 102061910, ALDH2, 102074172; aldehyde dehydrogenase family 9 member A1: ALDH9A1; aldehyde dehydrogenase family 7 member A1: ALDH7A1.
* 4-Aminobutyraldehyde <=> 4-Aminobutanoate. 4-Aminobutyraldehyde + NAD+ + H2O <=> 4-Aminobutanoate + NADH + H+ (R02549, EC 1.2.1.3). Catalysed by aldehyde dehydrogenase (NAD+): 102061910, ALDH2, 102074172; aldehyde dehydrogenase family 9 member A1: ALDH9A1; aldehyde dehydrogenase family 7 member A1: ALDH7A1.
* N-Methylputrescine <=> 1-Methylpyrrolinium. N-Methylputrescine + Oxygen + H+ <=> 1-Methylpyrrolinium + Hydrogen peroxide + Ammonia (R04027, EC 1.4.3.21). Catalysed by primary-amine oxidase: 102061063.
* Putrescine <=> N-Acetylputrescine. Acetyl-CoA + Putrescine <=> CoA + N-Acetylputrescine (R01154, EC 2.3.1.57). Catalysed by diamine N-acetyltransferase: SAT1 (102073290).
* Spermidine <=> Spermine. S-Adenosylmethioninamine + Spermidine <=> 5'-Methylthioadenosine + Spermine (R02869, EC 2.5.1.22). Catalysed by spermine synthase: SMS (102072121).
* 5-Hydroxy-L-tryptophan <=> 5-Hydroxy-N-formylkynurenine. 5-Hydroxy-L-tryptophan + Oxygen <=> 5-Hydroxy-N-formylkynurenine (R02702, EC 1.13.11.52). Catalysed by indoleamine 2,3-dioxygenase: IDO2.
* 5-Hydroxy-N-formylkynurenine <=> 5-Hydroxykynurenine. 5-Hydroxy-N-formylkynurenine + H2O <=> 5-Hydroxykynurenine + Formate (R04911, EC 3.5.1.9). Catalysed by arylformamidase: AFMID.
* L-Noradrenaline <=> 3,4-Dihydroxymandelaldehyde. L-Noradrenaline + H2O + Oxygen <=> 3,4-Dihydroxymandelaldehyde + Ammonia + Hydrogen peroxide (R02532, EC 1.4.3.4). Catalysed by monoamine oxidase: MAOB, 102072722.
* 3,4-Dihydroxymandelaldehyde <=> L-Adrenaline. L-Adrenaline + H2O + Oxygen <=> 3,4-Dihydroxymandelaldehyde + Methylamine + Hydrogen peroxide (R02919, EC 1.4.3.4). Catalysed by monoamine oxidase: MAOB, 102072722.
* L-Adrenaline <=> L-Metanephrine. S-Adenosyl-L-methionine + L-Adrenaline <=> S-Adenosyl-L-homocysteine + L-Metanephrine (R02920, EC 2.1.1.6). Catalysed by catechol O-methyltransferase: TOMT, COMT.
* L-Metanephrine <=> 3-Methoxy-4-hydroxyphenylglycolaldehyde. L-Metanephrine + H2O + Oxygen <=> 3-Methoxy-4-hydroxyphenylglycolaldehyde + Hydrogen peroxide + Methylamine (R04894, EC 1.4.3.4). Catalysed by monoamine oxidase: MAOB, 102072722.
* 3-Methoxy-4-hydroxyphenylglycolaldehyde <=> 3-Methoxy-4-hydroxymandelate. 3-Methoxy-4-hydroxyphenylglycolaldehyde + NAD+ + H2O <=> 3-Methoxy-4-hydroxymandelate + NADH + H+ (R04891, EC 1.2.1.5). Catalysed by aldehyde dehydrogenase (NAD(P)+): ALDH3B1.
* 3-Methoxy-4-hydroxyphenylglycolaldehyde <=> 3-Methoxy-4-hydroxymandelate. 3-Methoxy-4-hydroxyphenylglycolaldehyde + NADP+ + H2O <=> 3-Methoxy-4-hydroxymandelate + NADPH + H+ (R04892, EC 1.2.1.5). Catalysed by aldehyde dehydrogenase (NAD(P)+): ALDH3B1.
* 3,4-Dihydroxymandelaldehyde <=> 3,4-Dihydroxyphenylethyleneglycol. 3,4-Dihydroxyphenylethyleneglycol + NAD+ <=> 3,4-Dihydroxymandelaldehyde + NADH + H+ (R04880, EC 1.1.1.1). Catalysed by S-(hydroxymethyl)glutathione dehydrogenase / alcohol dehydrogenase: 102072465; alcohol dehydrogenase 1/7: 102062647, 102072647, 102073003.
* 3,4-Dihydroxyphenylethyleneglycol <=> 3-Methoxy-4-hydroxyphenylethyleneglycol. S-Adenosyl-L-methionine + 3,4-Dihydroxyphenylethyleneglycol <=> S-Adenosyl-L-homocysteine + 3-Methoxy-4-hydroxyphenylethyleneglycol (R04881, EC 2.1.1.6). Catalysed by catechol O-methyltransferase: TOMT, COMT.
* 3,4-Dihydroxymandelaldehyde <=> 3,4-Dihydroxymandelate. 3,4-Dihydroxymandelaldehyde + NAD+ + H2O <=> 3,4-Dihydroxymandelate + NADH + H+ (R04882, EC 1.2.1.5). Catalysed by aldehyde dehydrogenase (NAD(P)+): ALDH3B1.
* 3,4-Dihydroxymandelate <=> 3-Methoxy-4-hydroxymandelate. S-Adenosyl-L-methionine + 3,4-Dihydroxymandelate <=> S-Adenosyl-L-homocysteine + 3-Methoxy-4-hydroxymandelate (R04887, EC 2.1.1.6). Catalysed by catechol O-methyltransferase: TOMT, COMT.
* 3,4-Dihydroxymandelaldehyde <=> 3,4-Dihydroxymandelate. 3,4-Dihydroxymandelaldehyde + NADP+ + H2O <=> 3,4-Dihydroxymandelate + NADPH + H+ (R04883, EC 1.2.1.5). Catalysed by aldehyde dehydrogenase (NAD(P)+): ALDH3B1.
* L-Noradrenaline <=> L-Normetanephrine. S-Adenosyl-L-methionine + L-Noradrenaline <=> S-Adenosyl-L-homocysteine + L-Normetanephrine (R02534, EC 2.1.1.6). Catalysed by catechol O-methyltransferase: TOMT, COMT.
* L-Normetanephrine <=> 3-Methoxy-4-hydroxyphenylglycolaldehyde. L-Normetanephrine + H2O + Oxygen <=> 3-Methoxy-4-hydroxyphenylglycolaldehyde + Ammonia + Hydrogen peroxide (R04893, EC 1.4.3.4). Catalysed by monoamine oxidase: MAOB, 102072722.
* 3'-Phosphoadenylyl sulfate <=> Adenylyl sulfate. 3'-Phosphoadenylyl sulfate + H2O <=> Adenylyl sulfate + Orthophosphate (R00508, EC 3.1.3.7). Catalysed by 3'(2'), 5'-bisphosphate nucleotidase: BPNT1 (102065698); Golgi-resident PAP phosphatase: BPNT2 (102073964).
* D-Galactose <=> Galactitol. D-Galactose + NADH + H+ <=> Galactitol + NAD+ (R01093, EC 1.1.1.21). Catalysed by aldehyde reductase: 102067243, 102068432, 102068611, 102069042, 113458543.
* D-Galactose <=> Galactitol. D-Galactose + NADPH + H+ <=> Galactitol + NADP+ (R01095, EC 1.1.1.21). Catalysed by aldehyde reductase: 102067243, 102068432, 102068611, 102069042, 113458543.
* UDP-alpha-D-galactose <=> Lactose. UDP-alpha-D-galactose + D-Glucose <=> UDP + Lactose (R00503, EC 2.4.1.22). Catalysed by beta-1,4-galactosyltransferase 1: B4GALT1; beta-1,4-galactosyltransferase 2: B4GALT2.
* Lactose <=> alpha-D-Glucose + D-Galactose. Lactose + H2O <=> alpha-D-Glucose + D-Galactose (R01678, EC 3.2.1.108, 3.2.1.23). Catalysed by lactase-phlorizin hydrolase: LCT (102069527); beta-galactosidase: GLB1.
* Raffinose <=> Sucrose. Raffinose + H2O <=> D-Galactose + Sucrose (R01103, EC 3.2.1.22). Catalysed by alpha-galactosidase: GLA (102067526).
* Melibiose <=> D-Glucose. Melibiose + H2O <=> D-Galactose + D-Glucose (R01101, EC 3.2.1.22). Catalysed by alpha-galactosidase: GLA.
* D-Gal alpha 1->6D-Gal alpha 1->6D-Glucose <=> D-Galactose. D-Gal alpha 1->6D-Gal alpha 1->6D-Glucose + H2O <=> D-Galactose + Melibiose (R05549, EC 3.2.1.22). Catalysed by alpha-galactosidase: GLA.
* Raffinose <=> Stachyose. Stachyose + H2O <=> Raffinose + D-Galactose (R03634, EC 3.2.1.22). Catalysed by alpha-galactosidase: GLA.
* 1-Alkyl-2-acylglycerol <=> 1-Alkyl-2-acylglycerophosphoethanolamine. CDP-ethanolamine + 1-Alkyl-2-acylglycerol <=> CMP + 1-Alkyl-2-acylglycerophosphoethanolamine (R06364, EC 2.7.8.1). Catalysed by ethanolaminephosphotransferase: 102065320, SELENOI; choline/ethanolamine phosphotransferase: CEPT1.
* sn-Glycerol 3-phosphate <=> Glycerone phosphate. sn-Glycerol 3-phosphate + NAD+ <=> Glycerone phosphate + NADH + H+ (R00842, EC 1.1.1.8). Catalysed by glycerol-3-phosphate dehydrogenase (NAD+): 102068147, GPD1L (102069984), GPD1 (102070144).
* sn-Glycerol 3-phosphate <=> Glycerol. ATP + Glycerol <=> ADP + sn-Glycerol 3-phosphate (R00847, EC 2.7.1.30). Catalysed by glycerol kinase: GK (102060681).
* sn-Glycerol 3-phosphate <=> Glycerone phosphate. sn-Glycerol 3-phosphate + FAD <=> Glycerone phosphate + FADH2 (R00848, EC 1.1.5.3). Catalysed by glycerol-3-phosphate dehydrogenase: GPD2 (113460260).
* Acylglycerone phosphate <=> O-Alkylglycerone phosphate. Acylglycerone phosphate + Long-chain alcohol <=> O-Alkylglycerone phosphate + Long-chain acid anion (R04311, EC 2.5.1.26). Catalysed by alkyldihydroxyacetonephosphate synthase: AGPS (102061034).
* 1-Alkyl-2-acetyl-sn-glycerol <=> 2-Acetyl-1-alkyl-sn-glycero-3-phosphocholine. CDP-choline + 1-Alkyl-2-acetyl-sn-glycerol <=> CMP + 2-Acetyl-1-alkyl-sn-glycero-3-phosphocholine (R04321, EC 2.7.8.2). Catalysed by diacylglycerol cholinephosphotransferase: CHPT1; choline/ethanolamine phosphotransferase: CEPT1.
* 2-Acetyl-1-alkyl-sn-glycero-3-phosphocholine <=> 1-Organyl-2-lyso-sn-glycero-3-phosphocholine. Acetyl-CoA + 1-Organyl-2-lyso-sn-glycero-3-phosphocholine <=> CoA + 2-Acetyl-1-alkyl-sn-glycero-3-phosphocholine (R03437, EC 2.3.1.67). Catalysed by lysophosphatidylcholine acyltransferase / lyso-PAF acetyltransferase: LPCAT2 (102063951), LPCAT1 (102069573).
* 1-Organyl-2-lyso-sn-glycero-3-phosphocholine <=> 1-Radyl-2-acyl-sn-glycero-3-phosphocholine. Acyl-CoA + 1-Organyl-2-lyso-sn-glycero-3-phosphocholine <=> CoA + 1-Radyl-2-acyl-sn-glycero-3-phosphocholine (R03438, EC 2.3.1.23). Catalysed by lysophosphatidylcholine acyltransferase / lyso-PAF acetyltransferase: LPCAT2, LPCAT1.
* 1-Organyl-2-lyso-sn-glycero-3-phosphocholine <=> 1-Radyl-2-acyl-sn-glycero-3-phosphocholine. 1-Radyl-2-acyl-sn-glycero-3-phosphocholine + H2O <=> 1-Organyl-2-lyso-sn-glycero-3-phosphocholine + Carboxylate (R07387, EC 3.1.1.4). Catalysed by secretory phospholipase A2: PLA2G1B, PROCA1, PLA2G3, 102071734, 102071917, PLA2G10, PLA2G12B, 102074154, 102074983, PLA2G12A; phospholipase B1, membrane-associated: PLB1; cytosolic phospholipase A2: 102061871, 102062047, 102062215, PLA2G4B, PLA2G4F, 102072511, 102072694, 102072868, 102073047, PLA2G4A; calcium-independent phospholipase A2: PLA2G6.
* 2-Acetyl-1-alkyl-sn-glycero-3-phosphocholine <=> 1-Organyl-2-lyso-sn-glycero-3-phosphocholine. 2-Acetyl-1-alkyl-sn-glycero-3-phosphocholine + H2O <=> 1-Organyl-2-lyso-sn-glycero-3-phosphocholine + Acetate (R04452, EC 3.1.1.47). Catalysed by platelet-activating factor acetylhydrolase: PLA2G7 (102062432); platelet-activating factor acetylhydrolase IB subunit alpha: PAFAH1B1 (102069546); platelet-activating factor acetylhydrolase IB subunit beta/gamma: PAFAH1B2 (102072858).
* 1,2-Diacyl-sn-glycerol <=> Phosphatidate. ATP + 1,2-Diacyl-sn-glycerol <=> ADP + Phosphatidate (R02240, EC 2.7.1.107). Catalysed by diacylglycerol kinase (ATP): DGKB (102061705), DGKH (102063660), DGKD (102063796), DGKZ (102064727), DGKQ (102066555), 102069287, DGKI (102071102), DGKK (102071722), DGKE (102071957).
* N-Acetyl-D-glucosamine 6-phosphate <=> D-Glucosamine 6-phosphate. N-Acetyl-D-glucosamine 6-phosphate + H2O <=> D-Glucosamine 6-phosphate + Acetate (R02059, EC 3.5.1.25). Catalysed by N-acetylglucosamine-6-phosphate deacetylase: AMDHD2 (102070791).
* cis-4-Hydroxy-D-proline <=> 1-Pyrroline-4-hydroxy-2-carboxylate. cis-4-Hydroxy-D-proline + Oxygen <=> 1-Pyrroline-4-hydroxy-2-carboxylate + Hydrogen peroxide (R04221, EC 1.4.3.3). Catalysed by D-amino-acid oxidase: DAO.
* 3-(Methylthio)propanoate <=> 1,2-Dihydroxy-5-(methylthio)pent-1-en-3-one. 1,2-Dihydroxy-5-(methylthio)pent-1-en-3-one + Oxygen <=> 3-(Methylthio)propanoate + Formate + CO (R07363, EC 1.13.11.53). Catalysed by 1,2-dihydroxy-3-keto-5-methylthiopentene dioxygenase: ADI1.
* Phytic acid <=> 1-Diphosinositol pentakisphosphate. ATP + Phytic acid <=> ADP + 1-Diphosinositol pentakisphosphate (R05799, EC 2.7.4.24). Catalysed by inositol-hexakisphosphate/diphosphoinositol-pentakisphosphate 1-kinase: PPIP5K2 (102064092), PPIP5K1 (102069737).
* 1-Diphosinositol pentakisphosphate <=> 1D-myo-Inositol 1,5-bis(diphosphate) 2,3,4,6-tetrakisphosphate. ATP + 1-Diphosinositol pentakisphosphate <=> ADP + 1D-myo-Inositol 1,5-bis(diphosphate) 2,3,4,6-tetrakisphosphate (R10548, EC 2.7.4.21). Catalysed by inositol-hexakisphosphate 5-kinase: IP6K1 (102060978), IP6K3 (102062793), IP6K2 (102071644).
* Phytic acid <=> 5-PP-InsP5. ATP + Phytic acid <=> ADP + 5-PP-InsP5 (R09087, EC 2.7.4.21). Catalysed by inositol-hexakisphosphate 5-kinase: IP6K1, IP6K3, IP6K2.
* 5-PP-InsP5 <=> 1D-myo-Inositol 1,5-bis(diphosphate) 2,3,4,6-tetrakisphosphate. ATP + 5-PP-InsP5 <=> ADP + 1D-myo-Inositol 1,5-bis(diphosphate) 2,3,4,6-tetrakisphosphate (R08964, EC 2.7.4.24). Catalysed by inositol-hexakisphosphate/diphosphoinositol-pentakisphosphate 1-kinase: PPIP5K2, PPIP5K1.
* Calcidiol <=> Secalciferol. Calcidiol + 2 Reduced adrenal ferredoxin + 2 H+ + Oxygen <=> Secalciferol + 2 Oxidized adrenal ferredoxin + H2O (R09516, EC 1.14.15.16). Catalysed by vitamin D3 24-hydroxylase: CYP24A1 (102067744).
* Calcitriol <=> Calcitetrol. Calcitriol + 2 Reduced adrenal ferredoxin + 2 H+ + Oxygen <=> Calcitetrol + 2 Oxidized adrenal ferredoxin + H2O (R09515, EC 1.14.15.16). Catalysed by vitamin D3 24-hydroxylase: CYP24A1.
* 1-Acylglycerol <=> 1-Acyl-sn-glycerol 3-phosphate. ATP + 1-Acylglycerol <=> ADP + 1-Acyl-sn-glycerol 3-phosphate (R02757, EC 2.7.1.94). Catalysed by acylglycerol kinase: AGK (102071754).
* 1-Acylglycerol <=> 1,2-Diacyl-sn-glycerol. Acyl-CoA + 1-Acylglycerol <=> CoA + 1,2-Diacyl-sn-glycerol (R03755, EC 2.3.1.22). Catalysed by 2-acylglycerol O-acyltransferase 2: MOGAT2 (102068145); 2-acylglycerol O-acyltransferase 1: MOGAT1 (102064586).
* 1-Acylglycerol <=> 1,2-Diacyl-sn-glycerol. 2,3-Dehydroacyl-CoA + 1-Acylglycerol <=> CoA + 1,2-Diacyl-sn-glycerol (R03756, EC 2.3.1.22). Catalysed by 2-acylglycerol O-acyltransferase 2: MOGAT2; 2-acylglycerol O-acyltransferase 1: MOGAT1.
* Lactosylceramide <=> Globotriaosylceramide. H2O + Globotriaosylceramide <=> D-Galactose + Lactosylceramide (R05961, EC 3.2.1.22). Catalysed by alpha-galactosidase: GLA.
* Globotriaosylceramide <=> Globoside. H2O + Globoside <=> N-Acetyl-D-galactosamine + Globotriaosylceramide (R05963, EC 3.2.1.52). Catalysed by hexosaminidase: HEXA, HEXB.
* Globoside <=> Galactosylgloboside. UDP-D-galactose + Globoside <=> UDP + Galactosylgloboside (R05964, EC 2.4.1.-). Catalysed by beta-1,3-galactosyltransferase 5: B3GALT5.
* Galactosylgloboside <=> Monosialylgalactosylgloboside. CMP-N-acetylneuraminate + Galactosylgloboside <=> CMP + Monosialylgalactosylgloboside (R05967, EC 2.4.3.2). Catalysed by beta-galactoside alpha-2,3-sialyltransferase (sialyltransferase 4A): ST3GAL1; beta-galactoside alpha-2,3-sialyltransferase (sialyltransferase 4B): ST3GAL2.
* Monosialylgalactosylgloboside <=> V3(NeuAc)2-Gb5Cer. Monosialylgalactosylgloboside + CMP-N-acetylneuraminate <=> V3(NeuAc)2-Gb5Cer + CMP (R13175, EC 2.4.3.8). Catalysed by alpha-N-acetylneuraminate alpha-2,8-sialyltransferase (sialyltransferase 8A): ST8SIA1.
* Globoside <=> IV4-alpha-Gal-Gb4Cer. UDP-D-galactose + Globoside <=> UDP + IV4-alpha-Gal-Gb4Cer (R11376, EC 2.4.1.228). Catalysed by lactosylceramide 4-alpha-galactosyltransferase: A4GALT.
* NORint <=> NOR2 antigen. UDP-D-galactose + NORint <=> UDP + NOR2 antigen (R11377, EC 2.4.1.228). Catalysed by lactosylceramide 4-alpha-galactosyltransferase: A4GALT.
* GM1 <=> GD1a. CMP-N-acetylneuraminate + GM1 <=> CMP + GD1a (R05942, EC 2.4.3.2). Catalysed by beta-galactoside alpha-2,3-sialyltransferase (sialyltransferase 4A): ST3GAL1; beta-galactoside alpha-2,3-sialyltransferase (sialyltransferase 4B): ST3GAL2.
* GD1a <=> GT1a. CMP-N-acetylneuraminate + GD1a <=> CMP + GT1a (R05943, EC 2.4.3.-). Catalysed by alpha-N-acetyl-neuraminate alpha-2,8-sialyltransferase (sialyltransferase 8E): ST8SIA5.
* GM2 <=> GM1. GM1 + H2O <=> GM2 + D-Galactose (R06010, EC 3.2.1.23). Catalysed by beta-galactosidase: GLB1.
* GM3 <=> GM2. GM2 + H2O <=> GM3 + N-Acetyl-D-galactosamine (R06004, EC 3.2.1.52). Catalysed by hexosaminidase: HEXA, HEXB.
* GD1b <=> GT1b. CMP-N-acetylneuraminate + GD1b <=> CMP + GT1b (R05949, EC 2.4.3.2). Catalysed by beta-galactoside alpha-2,3-sialyltransferase (sialyltransferase 4A): ST3GAL1; beta-galactoside alpha-2,3-sialyltransferase (sialyltransferase 4B): ST3GAL2.
* GT1b <=> GQ1b. CMP-N-acetylneuraminate + GT1b <=> CMP + GQ1b (R05950, EC 2.4.99.-). Catalysed by alpha-N-acetyl-neuraminate alpha-2,8-sialyltransferase (sialyltransferase 8E): ST8SIA5.
* Phosphatidylethanolamine <=> Phosphatidate. Phosphatidylethanolamine + H2O <=> Ethanolamine + Phosphatidate (R02051, EC 3.1.4.4). Catalysed by phospholipase D1/2: PLD1; phospholipase D3/4: PLD4.
* Phosphatidylethanolamine <=> Phosphatidylserine. Phosphatidylethanolamine + L-Serine <=> Phosphatidylserine + Ethanolamine (R07376, EC 2.7.8.29). Catalysed by phosphatidylserine synthase 2: PTDSS2 (102068176).
* CDP-diacylglycerol <=> Phosphatidylglycerophosphate. CDP-diacylglycerol + sn-Glycerol 3-phosphate <=> CMP + Phosphatidylglycerophosphate (R01801, EC 2.7.8.5). Catalysed by CDP-diacylglycerol---glycerol-3-phosphate 3-phosphatidyltransferase: PGS1 (102066624).
* CDP-diacylglycerol + Phosphatidylglycerol <=> Cardiolipin. Phosphatidylglycerol + CDP-diacylglycerol <=> Cardiolipin + CMP (R02030, EC 2.7.8.41). Catalysed by cardiolipin synthase (CMP-forming): CRLS1 (102073540).
* D-Glucose 6-phosphate <=> D-Glucose. ATP + D-Glucose <=> ADP + D-Glucose 6-phosphate (R00299, EC 2.7.1.1, 2.7.1.2). Catalysed by hexokinase: HKDC1, HK1, HK3, 102075049; glucokinase: GCK.
* D-Glucose 6-phosphate <=> D-Glucose. D-Glucose 6-phosphate + H2O <=> D-Glucose + Orthophosphate (R00303, EC 3.1.3.9). Catalysed by glucose-6-phosphatase: G6PC2, G6PC1.
* D-Glucose 6-phosphate <=> D-Fructose 6-phosphate (R00771, EC 5.3.1.9). Catalysed by glucose-6-phosphate isomerase: GPI.
* D-Ornithine <=> 5-Amino-2-oxopentanoic acid. D-Ornithine + H2O + Oxygen <=> 5-Amino-2-oxopentanoic acid + Ammonia + Hydrogen peroxide (R02457, EC 1.4.3.3). Catalysed by D-amino-acid oxidase: DAO.
* Lactosylceramide <=> Glucosylceramide. Lactosylceramide + H2O <=> Glucosylceramide + D-Galactose (R03355, EC 3.2.1.23). Catalysed by beta-galactosidase: GLB1.
* Asialo-GM1 <=> GM1b. CMP-N-acetylneuraminate + Asialo-GM1 <=> CMP + GM1b (R05957, EC 2.4.3.2). Catalysed by beta-galactoside alpha-2,3-sialyltransferase (sialyltransferase 4A): ST3GAL1; beta-galactoside alpha-2,3-sialyltransferase (sialyltransferase 4B): ST3GAL2.
* GM1b <=> GD1c. CMP-N-acetylneuraminate + GM1b <=> CMP + GD1c (R05958). Catalysed by alpha-N-acetyl-neuraminate alpha-2,8-sialyltransferase (sialyltransferase 8E): ST8SIA5.
* Lactosylceramide <=> Lactosylceramide sulfate. 3'-Phosphoadenylyl sulfate + Lactosylceramide <=> Adenosine 3',5'-bisphosphate + Lactosylceramide sulfate (R12960, EC 2.8.2.11). Catalysed by galactosylceramide sulfotransferase: GAL3ST1.
* Lactosylceramide sulfate <=> Gangliotriaosylceramide-II3 sulfate. Gangliotriaosylceramide-II3 sulfate + H2O <=> Lactosylceramide sulfate + N-Acetyl-D-galactosamine (R12963, EC 3.2.1.52). Catalysed by hexosaminidase: HEXA, HEXB.
* Glutathione <=> Cys-Gly. Glutathione + H2O <=> Cys-Gly + L-Glutamate (R00494, EC 3.4.19.13). Catalysed by gamma-glutamyltranspeptidase / glutathione hydrolase: GGT7 (102069661); gamma-glutamyltranspeptidase / glutathione hydrolase / leukotriene-C4 hydrolase: GGT5 (102075034), GGT1 (102075202).
* Cys-Gly <=> Glycine + L-Cysteine. Cys-Gly + H2O <=> L-Cysteine + Glycine (R00899, EC 3.4.11.1, 3.4.11.2). Catalysed by aminopeptidase N: ANPEP (102069211); cytosol aminopeptidase: LAP3 (102065756).
* Glutathione <=> (5-L-Glutamyl)-L-amino acid. Glutathione + L-Amino acid <=> Cys-Gly + (5-L-Glutamyl)-L-amino acid (R01262, EC 2.3.2.2). Catalysed by gamma-glutamyltranspeptidase / glutathione hydrolase: GGT7; gamma-glutamyltranspeptidase / glutathione hydrolase / leukotriene-C4 hydrolase: GGT5, GGT1.
* (5-L-Glutamyl)-L-amino acid <=> 5-Oxoproline. (5-L-Glutamyl)-L-amino acid <=> 5-Oxoproline + L-Amino acid (R03749, EC 4.3.2.9). Catalysed by gamma-glutamylcyclotransferase: GGCT.
* Glutathione <=> R-S-Glutathione. RX + Glutathione <=> Halide + R-S-Glutathione (R03522, EC 2.5.1.18). Catalysed by glutathione S-transferase: 102062802, 102063096, 102064776, 102066248, 102066536, MGST1 (102066943), GSTO1 (102067301), 102069077, 102070292, 102074120, MGST3 (102074674), 106629973; prostaglandin-H2 D-isomerase / glutathione transferase: HPGDS (102070416); glutathione S-transferase kappa 1: GSTK1 (102068837); glutathione transferase: LANCL1 (102067073).
* R-S-Glutathione <=> R-S-Cysteinylglycine. R-S-Glutathione + H2O <=> R-S-Cysteinylglycine + L-Glutamate (R03916, EC 2.3.2.2). Catalysed by gamma-glutamyltranspeptidase / glutathione hydrolase: GGT7; gamma-glutamyltranspeptidase / glutathione hydrolase / leukotriene-C4 hydrolase: GGT5, GGT1.
* R-S-Cysteinylglycine <=> S-Substituted L-cysteine. R-S-Cysteinylglycine + H2O <=> S-Substituted L-cysteine + Glycine (R04951, EC 3.4.11.1, 3.4.11.2). Catalysed by aminopeptidase N: ANPEP; cytosol aminopeptidase: LAP3.
* Glutathione disulfide <=> Glutathione. 2 Glutathione + NADP+ <=> Glutathione disulfide + NADPH + H+ (R00115, EC 1.8.1.7). Catalysed by glutathione reductase (NADPH): GSR (102068295).
* Glutathione <=> 5-Oxoproline + Cys-Gly. Glutathione <=> Cys-Gly + 5-Oxoproline (R11861, EC 4.3.2.7). Catalysed by glutathione-specific gamma-glutamylcyclotransferase: CHAC2 (102060621), CHAC1 (102061530).
* Glutathione disulfide <=> Glutathione. Hydrogen peroxide + 2 Glutathione <=> Glutathione disulfide + 2 H2O (R00274, EC 1.11.1.9). Catalysed by glutathione peroxidase: GPX1 (102063065), GPX8 (102069003), GPX2 (102069667), GPX7 (102075225).
* Glutathione disulfide <=> Glutathione. Insulin + 2 Glutathione <=> Reduced insulin + Glutathione disulfide (R02824, EC 1.8.4.2). Catalysed by protein-disulfide reductase (glutathione): TXNDC12 (102074027).
* Glutathione disulfide <=> Glutathione. Lipid hydroperoxide + 2 Glutathione <=> Lipid + Glutathione disulfide + 2 H2O (R03167, EC 1.11.1.12). Catalysed by phospholipid-hydroperoxide glutathione peroxidase: GPX4 (102072687).
* Glutathione disulfide <=> Glutathione. Protein dithiol + Glutathione disulfide <=> Protein disulfide + 2 Glutathione (R03915, EC 1.8.4.2). Catalysed by protein-disulfide reductase (glutathione): TXNDC12.
* Glutathione disulfide <=> Glutathione. 2 Glutathione + ROOH <=> Glutathione disulfide + H2O + ROH (R12578, EC 1.11.1.27). Catalysed by peroxiredoxin 6: PRDX6.
* Lc4Cer <=> 3'-isoLM1. CMP-N-acetylneuraminate + Lc4Cer <=> CMP + 3'-isoLM1 (R06153, EC 2.4.3.6). Catalysed by N-acetyllactosaminide alpha-2,3-sialyltransferase (sialyltransferase 6): ST3GAL3 (102060855); beta-galactoside alpha-2,3-sialyltransferase (sialyltransferase 4C): ST3GAL4 (102061176).
* IV2Fuc-Lc4Cer <=> Type IB glycolipid. UDP-D-galactose + IV2Fuc-Lc4Cer <=> UDP + Type IB glycolipid (R06168, EC 2.4.1.37). Catalysed by histo-blood group ABO system transferase: ABO (102063040).
* Paragloboside <=> nLc5Cer. UDP-N-acetyl-D-glucosamine + Paragloboside <=> UDP + nLc5Cer (R05975, EC 2.4.1.149). Catalysed by N-acetyllactosaminide beta-1,3-N-acetylglucosaminyltransferase: B3GNT2 (102073714); beta-1,3-N-acetylglucosaminyltransferase 4: B3GNT4 (102063737).
* nLc5Cer <=> nLc6Cer. UDP-D-galactose + nLc5Cer <=> UDP + nLc6Cer (R06033, EC 2.4.1.-). Catalysed by beta-1,4-galactosyltransferase 1: B4GALT1; beta-1,4-galactosyltransferase 3: B4GALT3; beta-1,4-galactosyltransferase 4: B4GALT4.
* nLc6Cer <=> (Gal)3 (Glc)1 (GlcNAc)3 (Cer)1. UDP-N-acetyl-D-glucosamine + nLc6Cer <=> UDP + G00077 (R06189, EC 2.4.1.150). Catalysed by N-acetyllactosaminide beta-1,6-N-acetylglucosaminyltransferase: GCNT2 (102074701).
* IV2Fuc-nLc4Cer <=> Type II B antigen. UDP-D-galactose + IV2Fuc-nLc4Cer <=> UDP + Type II B antigen (R06029, EC 2.4.1.37). Catalysed by histo-blood group ABO system transferase: ABO.
* IV2Fuc-nLc4Cer <=> III3,IV2Fuc-nLc4Cer. GDP-L-fucose + IV2Fuc-nLc4Cer <=> GDP + III3,IV2Fuc-nLc4Cer (R06095, EC 2.4.1.152, 2.4.1.-). Catalysed by 4-galactosyl-N-acetylglucosaminide 3-alpha-L-fucosyltransferase: FUT9 (102068744); galactoside alpha-1,3-fucosyltransferase 4: FUT4 (102067633).
* Paragloboside <=> III3Fuc-nLc4Cer. GDP-L-fucose + Paragloboside <=> GDP + III3Fuc-nLc4Cer (R06025, EC 2.4.1.152, 2.4.1.-). Catalysed by 4-galactosyl-N-acetylglucosaminide 3-alpha-L-fucosyltransferase: FUT9; galactoside alpha-1,3-fucosyltransferase 4: FUT4.
* Paragloboside <=> IV4Gala-nLc4-Cer. UDP-D-galactose + Paragloboside <=> UDP + IV4Gala-nLc4-Cer (R11375, EC 2.4.1.228). Catalysed by lactosylceramide 4-alpha-galactosyltransferase: A4GALT.
* Dolichyl diphosphate <=> Dolichyl phosphate. Dolichyl diphosphate + H2O <=> Dolichyl phosphate + Orthophosphate (R01004, EC 3.6.1.43). Catalysed by dolichyldiphosphatase: DOLPP1 (102074485).
* Peptide <=> L-Proline. Peptide + H2O <=> L-Proline + Peptide (R00135, EC 3.4.11.5). Catalysed by cytosol aminopeptidase: LAP3.
* Pyridoxal <=> Pyridoxal phosphate. Pyridoxal phosphate + H2O <=> Pyridoxal + Orthophosphate (R00173, EC 3.1.3.74). Catalysed by pyridoxal phosphatase: PDXP; pyridoxal phosphate phosphatase PHOSPHO2: PHOSPHO2.
* P1,P3-Bis(5'-adenosyl) triphosphate <=> ADP. P1,P3-Bis(5'-adenosyl) triphosphate + H2O <=> ADP + AMP (R00187, EC 3.6.1.29). Catalysed by bis(5'-adenosyl)-triphosphatase: FHIT (102068151); ectonucleotide pyrophosphatase/phosphodiesterase family member 4: ENPP4 (102064076).

This pathway is Metabolic pathways - Zonotrichia albicollis (white-throated sparrow).
KEGG pathway zab01100
